One subsystem of AGORA2 Salmonella enterica subsp enterica serovar Enteritidis str 596866 22, a genome-scale metabolic model of Salmonella enterica subsp enterica serovar Enteritidis str 596866 22, version 2.01: 189 reactions and 26 genes (part 2 of 2).

reaction | equation | compartment | EC | gene rule | PMID
anteisoheptadecanoyl-Phosphatidylglycerophosphate phosphohydrolase | Water + Phosphatidylglycerophosphate (14-methyl-hexadecanoyl, anteiso-C17) -> Phosphatidylglycerol (14-methyl-hexadecanoyl, anteiso-C17) + hydrogenphosphate | cytosol | 3.1.3.27 | SEEE6622_RS25705 or SEEE6622_RS44550 | -
anteisoheptadecanoyl-CDPdiacylglycerol-serine O-phosphatidyltransferase | CDP-1,2-dianteisoheptadecanoylglycerol (14-methyl-hexadecanoyl, anteiso-C17) + L-serine -> CMP + proton + Phosphatidylserine (14-methyl-hexadecanoyl, anteiso-C17) | cytosol | 2.7.8.8 | SEEE6622_RS24785 | -
anteisoheptadecanoyl-phosphatidylserine decarboxylase | proton + Phosphatidylserine (14-methyl-hexadecanoyl, anteiso-C17) -> Carbon dioxide + Phosphatidylethanolamine (14-methyl-hexadecanoyl, anteiso-C17) | cytosol | 4.1.1.65 | SEEE6622_RS33530 | -
isotetradecanoyl-glycerol-3-phosphate O-acyltransferase | Glycerol 3-phosphate + proton + fa1coa,Iso-C14:0 CoA Isotetradecanoyl-CoA -> 1-isotetradecanoyl-sn-glycerol 3-phosphate (12-methyl-tridecanoyl, iso-C14) + Coenzyme A | cytosol | 2.3.1.15 | SEEE6622_RS34060 or (SEEE6622_RS32595 and SEEE6622_RS29350) | -
isotetradecanoyl-1-acylglycerol-3-phosphate O-acyltransferase | 1-isotetradecanoyl-sn-glycerol 3-phosphate (12-methyl-tridecanoyl, iso-C14) + fa1coa,Iso-C14:0 CoA Isotetradecanoyl-CoA -> Coenzyme A + proton + 1,2-diisotetradecanoyl-sn-glycerol 3-phosphate (12-methyl-tridecanoyl, iso-C14) | cytosol | 2.3.1.51 | SEEE6622_RS29515 | -
isotetradecanoyl-phosphatidate cytidylyltransferase | CTP + proton + 1,2-diisotetradecanoyl-sn-glycerol 3-phosphate (12-methyl-tridecanoyl, iso-C14) -> CDP-1,2-diisotetradecanoylglycerol (12-methyl-tridecanoyl, iso-C14) + Diphosphate | cytosol | 2.7.7.41 | SEEE6622_RS36570 | -
isotetradecanoyl-CDPdiacylglycerolsn-glycerol-3-phosphate 3-phosphatidyltransferase | CDP-1,2-diisotetradecanoylglycerol (12-methyl-tridecanoyl, iso-C14) + Glycerol 3-phosphate -> CMP + proton + Phosphatidylglycerophosphate (12-methyltridecanoyl, iso-C14) | cytosol | 2.7.8.5 | SEEE6622_RS43300 | -
isotetradecanoyl-Phosphatidylglycerophosphate phosphohydrolase | Water + Phosphatidylglycerophosphate (12-methyltridecanoyl, iso-C14) -> Phosphatidylglycerol (12-methyltridecanoyl, iso-C14) + hydrogenphosphate | cytosol | 3.1.3.27 | SEEE6622_RS25705 or SEEE6622_RS44550 | -
isotetradecanoyl-CDPdiacylglycerol-serine O-phosphatidyltransferase | CDP-1,2-diisotetradecanoylglycerol (12-methyl-tridecanoyl, iso-C14) + L-serine -> CMP + proton + Phosphatidylserine (12-methyl-tridecanoyl, iso-C14) | cytosol | 2.7.8.8 | SEEE6622_RS24785 | -
isotetradecanoyl-phosphatidylserine decarboxylase | proton + Phosphatidylserine (12-methyl-tridecanoyl, iso-C14) -> Carbon dioxide + Phosphatidylethanolamine (12-methyl-tridecanoyl, iso-C14) | cytosol | 4.1.1.65 | SEEE6622_RS33530 | -
isopentadecanoyl-glycerol-3-phosphate O-acyltransferase | Glycerol 3-phosphate + proton + fa3coa,Iso-C15:0 CoA Isopentadecanoyl-CoA -> 1-isopentadecanoyl-sn-glycerol 3-phosphate (13-methyl-tetradecanoyl, iso-C15) + Coenzyme A | cytosol | 2.3.1.15 | SEEE6622_RS34060 or (SEEE6622_RS29350 and SEEE6622_RS32595) | -
isopentadecanoyl-1-acylglycerol-3-phosphate O-acyltransferase | 1-isopentadecanoyl-sn-glycerol 3-phosphate (13-methyl-tetradecanoyl, iso-C15) + fa3coa,Iso-C15:0 CoA Isopentadecanoyl-CoA -> Coenzyme A + proton + 1,2-diisopentadecanoyl-sn-glycerol 3-phosphate (13-methyl-tetradecanoyl, iso-C15) | cytosol | 2.3.1.51 | SEEE6622_RS29515 | -
isopentadecanoyl-phosphatidate cytidylyltransferase | CTP + proton + 1,2-diisopentadecanoyl-sn-glycerol 3-phosphate (13-methyl-tetradecanoyl, iso-C15) -> CDP-1,2-diisopentadecanoylglycerol (13-methyl-tetradecanoyl, iso-C15) + Diphosphate | cytosol | 2.7.7.41 | SEEE6622_RS36570 | -
isopentadecanoyl-CDPdiacylglycerolsn-glycerol-3-phosphate 3-phosphatidyltransferase | CDP-1,2-diisopentadecanoylglycerol (13-methyl-tetradecanoyl, iso-C15) + Glycerol 3-phosphate -> CMP + proton + Phosphatidylglycerophosphate (13-methyltetradecanoyl, iso-C15) | cytosol | 2.7.8.5 | SEEE6622_RS43300 | -
isopentadecanoyl-Phosphatidylglycerophosphate phosphohydrolase | Water + Phosphatidylglycerophosphate (13-methyltetradecanoyl, iso-C15) -> Phosphatidylglycerol (13-methyltetradecanoyl, iso-C15) + hydrogenphosphate | cytosol | 3.1.3.27 | SEEE6622_RS25705 or SEEE6622_RS44550 | -
isopentadecanoyl-CDPdiacylglycerol-serine O-phosphatidyltransferase | CDP-1,2-diisopentadecanoylglycerol (13-methyl-tetradecanoyl, iso-C15) + L-serine -> CMP + proton + Phosphatidylserine (13-methyl-tetradecanoyl, iso-C15) | cytosol | 2.7.8.8 | SEEE6622_RS24785 | -
isopentadecanoyl-phosphatidylserine decarboxylase | proton + Phosphatidylserine (13-methyl-tetradecanoyl, iso-C15) -> Carbon dioxide + Phosphatidylethanolamine (13-methyl-tetradecanoyl, iso-C15) | cytosol | 4.1.1.65 | SEEE6622_RS33530 | -
isohexadecanoyl-glycerol-3-phosphate O-acyltransferase | Glycerol 3-phosphate + proton + fa6coa,Iso-C16:0 CoA Isohexadecanoyl-CoA -> 1-isohexadecanoyl-sn-glycerol 3-phosphate (14-methyl-pentadecanoyl, iso-C16) + Coenzyme A | cytosol | 2.3.1.15 | SEEE6622_RS34060 or (SEEE6622_RS32595 and SEEE6622_RS29350) | -
isohexadecanoyl-1-acylglycerol-3-phosphate O-acyltransferase | 1-isohexadecanoyl-sn-glycerol 3-phosphate (14-methyl-pentadecanoyl, iso-C16) + fa6coa,Iso-C16:0 CoA Isohexadecanoyl-CoA -> Coenzyme A + proton + 1,2-diisohexadecanoyl-sn-glycerol 3-phosphate (14-methyl-pentadecanoyl, iso-C16) | cytosol | 2.3.1.51 | SEEE6622_RS29515 | -
isohexadecanoyl-phosphatidate cytidylyltransferase | CTP + proton + 1,2-diisohexadecanoyl-sn-glycerol 3-phosphate (14-methyl-pentadecanoyl, iso-C16) -> CDP-1,2-diisohexadecanoylglycerol (14-methyl-pentadecanoyl, iso-C16) + Diphosphate | cytosol | 2.7.7.41 | SEEE6622_RS36570 | -
isohexadecanoyl-CDPdiacylglycerolsn-glycerol-3-phosphate 3-phosphatidyltransferase | CDP-1,2-diisohexadecanoylglycerol (14-methyl-pentadecanoyl, iso-C16) + Glycerol 3-phosphate -> CMP + proton + Phosphatidylglycerophosphate (14-methylpentadecanoyl, iso-C16) | cytosol | 2.7.8.5 | SEEE6622_RS43300 | -
isohexadecanoyl-Phosphatidylglycerophosphate phosphohydrolase | Water + Phosphatidylglycerophosphate (14-methylpentadecanoyl, iso-C16) -> Phosphatidylglycerol (14-methylpentadecanoyl, iso-C16) + hydrogenphosphate | cytosol | 3.1.3.27 | SEEE6622_RS25705 or SEEE6622_RS44550 | -
isohexadecanoyl-CDPdiacylglycerol-serine O-phosphatidyltransferase | CDP-1,2-diisohexadecanoylglycerol (14-methyl-pentadecanoyl, iso-C16) + L-serine -> CMP + proton + Phosphatidylserine (14-methyl-pentadecanoyl, iso-C16) | cytosol | 2.7.8.8 | SEEE6622_RS24785 | -
isohexadecanoyl-phosphatidylserine decarboxylase | proton + Phosphatidylserine (14-methyl-pentadecanoyl, iso-C16) -> Carbon dioxide + Phosphatidylethanolamine (14-methyl-pentadecanoyl, iso-C16) | cytosol | 4.1.1.65 | SEEE6622_RS33530 | -
isoheptadecanoyl-glycerol-3-phosphate O-acyltransferase | Glycerol 3-phosphate + fa11coa, Iso-C17:0 CoA Isoheptadecanoyl-CoA -> 1-isoheptadecanoyl-sn-glycerol 3-phosphate (15-methyl-hexadecanoyl, iso-C17) + Coenzyme A | cytosol | 2.3.1.15 | SEEE6622_RS34060 or (SEEE6622_RS32595 and SEEE6622_RS29350) | -
isoheptadecanoyl-1-acylglycerol-3-phosphate O-acyltransferase | 1-isoheptadecanoyl-sn-glycerol 3-phosphate (15-methyl-hexadecanoyl, iso-C17) + fa11coa, Iso-C17:0 CoA Isoheptadecanoyl-CoA -> Coenzyme A + 1,2-diisoheptadecanoyl-sn-glycerol 3-phosphate (15-methyl-hexadecanoyl, iso-C17) | cytosol | 2.3.1.51 | SEEE6622_RS29515 | -
isoheptadecanoyl-phosphatidate cytidylyltransferase | CTP + proton + 1,2-diisoheptadecanoyl-sn-glycerol 3-phosphate (15-methyl-hexadecanoyl, iso-C17) -> CDP-1,2-diisoheptadecanoylglycerol (15-methyl-hexadecanoyl, iso-C17) + Diphosphate | cytosol | 2.7.7.41 | SEEE6622_RS36570 | -
isoheptadecanoyl-CDPdiacylglycerolsn-glycerol-3-phosphate 3-phosphatidyltransferase | CDP-1,2-diisoheptadecanoylglycerol (15-methyl-hexadecanoyl, iso-C17) + Glycerol 3-phosphate -> CMP + proton + Phosphatidylglycerophosphate (15-methyl-hexadecanoyl, iso-C17) | cytosol | 2.7.8.5 | SEEE6622_RS43300 | -
isoheptadecanoyl-Phosphatidylglycerophosphate phosphohydrolase | Water + Phosphatidylglycerophosphate (15-methyl-hexadecanoyl, iso-C17) -> Phosphatidylglycerol (15-methyl-hexadecanoyl, iso-C17) + hydrogenphosphate | cytosol | 3.1.3.27 | SEEE6622_RS25705 or SEEE6622_RS44550 | -
isoheptadecanoyl-CDPdiacylglycerol-serine O-phosphatidyltransferase | CDP-1,2-diisoheptadecanoylglycerol (15-methyl-hexadecanoyl, iso-C17) + L-serine -> CMP + proton + Phosphatidylserine (15-methyl-hexadecanoyl, iso-C17) | cytosol | 2.7.8.8 | SEEE6622_RS24785 | -
isoheptadecanoyl-phosphatidylserine decarboxylase | proton + Phosphatidylserine (15-methyl-hexadecanoyl, iso-C17) -> Carbon dioxide + Phosphatidylethanolamine (15-methyl-hexadecanoyl, iso-C17) | cytosol | 4.1.1.65 | SEEE6622_RS33530 | -
Glycerol-3-Phosphate Dehydrogenase (NAD) | Glycerol 3-phosphate + Nicotinamide adenine dinucleotide <-> Dihydroxyacetone phosphate + proton + Nicotinamide adenine dinucleotide - reduced | cytosol | 1.1.1.94 | SEEE6622_RS41480 | -
glycerol-3-phosphate dehydrogenase (NADP) | Glycerol 3-phosphate + Nicotinamide adenine dinucleotide phosphate -> Dihydroxyacetone phosphate + proton + Nicotinamide adenine dinucleotide phosphate - reduced | cytosol | 1.1.1.94 | SEEE6622_RS41480 | -
glycerol-3-phosphate dehydrogenase (ubiquinone-8) | Glycerol 3-phosphate + Ubiquinone-8 -> Dihydroxyacetone phosphate + Ubiquinol-8 | cytosol | 1.1.99.5 | SEEE6622_RS40605 or (SEEE6622_RS27695 and SEEE6622_RS27690) | -
glycerol-3-phosphate dehydrogenase (menaquinone-8) | Glycerol 3-phosphate + Menaquinone 8 -> Dihydroxyacetone phosphate + Menaquinol 8 | cytosol | 1.1.99.5 | SEEE6622_RS40605 or (SEEE6622_RS27690 and SEEE6622_RS27695) | -
glycerol-3-phosphate dehydrogenase (demethylmenaquinone-8) | 2-Demethylmenaquinone 8 + Glycerol 3-phosphate -> 2-Demethylmenaquinol 8 + Dihydroxyacetone phosphate | cytosol | 1.1.99.5 | SEEE6622_RS40605 or (SEEE6622_RS27690 and SEEE6622_RS27695) | -
glycerol 3 phosphate dehydrogenase FAD irreversible | Flavin adenine dinucleotide oxidized + Glycerol 3-phosphate -> Dihydroxyacetone phosphate + Flavin adenine dinucleotide reduced | cytosol | - | SEEE6622_RS27695 or SEEE6622_RS40605 or SEEE6622_RS27690 | -
Phosphatidylserine syntase (n-C14:0) | CDP-1,2-ditetradecanoylglycerol + L-serine -> CMP + proton + phosphatidylserine (ditetradecanoyl, n-C14:0) | cytosol | 2.7.8.8 | SEEE6622_RS24785 | -
Phosphatidylserine decarboxylase (n-C14:0) | proton + phosphatidylserine (ditetradecanoyl, n-C14:0) -> Carbon dioxide + phosphatidylethanolamine (ditetradecanoyl, n-C14:0) | cytosol | 4.1.1.65 | SEEE6622_RS33530 | -
6-carboxyhexanoate-CoA ligase | ATP + Coenzyme A + Pimelate -> AMP + Pimeloyl-CoA + Diphosphate | cytosol | 6.2.1.14 | - | -
diacylglycerol kinase (n-C12:0) | 1,2-Diacyl-sn-glycerol (didodecanoyl, n-C12:0) + ATP -> ADP + proton + 1,2-didodecanoyl-sn-glycerol 3-phosphate | cytosol | 2.7.1.107 | SEEE6622_RS34055 | -
diacylglycerol kinase (n-C14:0) | 1,2-Diacyl-sn-glycerol (ditetradecanoyl, n-C14:0) + ATP -> ADP + proton + 1,2-ditetradecanoyl-sn-glycerol 3-phosphate | cytosol | 2.7.1.107 | SEEE6622_RS34055 | -
diacylglycerol kinase (n-C14:1) | 1,2-Diacyl-sn-glycerol (ditetradec-7-enoyl, n-C14:1) + ATP -> ADP + proton + 1,2-ditetradec-7-enoyl-sn-glycerol 3-phosphate | cytosol | 2.7.1.107 | SEEE6622_RS34055 | -
diacylglycerol kinase (n-C16:0) | 1,2-Diacyl-sn-glycerol (dihexadecanoyl, n-C16:0) + ATP -> ADP + proton + 1,2-dihexadecanoyl-sn-glycerol 3-phosphate | cytosol | 2.7.1.107 | SEEE6622_RS34055 | -
diacylglycerol kinase (n-C16:1) | 1,2-Diacyl-sn-glycerol (dihexadec-9-enoyl, n-C16:1) + ATP -> ADP + proton + 1,2-dihexadec-9-enoyl-sn-glycerol 3-phosphate | cytosol | 2.7.1.107 | SEEE6622_RS34055 | -
diacylglycerol kinase (n-C18:0) | 1,2-Diacyl-sn-glycerol (dioctadecanoyl, n-C18:0) + ATP -> ADP + proton + 1,2-dioctadecanoyl-sn-glycerol 3-phosphate | cytosol | 2.7.1.107 | SEEE6622_RS34055 | -
diacylglycerol kinase (n-C18:1) | 1,2-Diacyl-sn-glycerol (dioctadec-11-enoyl, n-C18:1) + ATP -> ADP + proton + 1,2-dioctadec-11-enoyl-sn-glycerol 3-phosphate | cytosol | 2.7.1.107 | SEEE6622_RS34055 | -
Glycerophosphodiester Phosphodiesterase (Glycerophosphocholine) | sn-Glycero-3-phosphocholine + Water -> Choline + Glycerol 3-phosphate + proton | cytosol | 3.1.4.2, 3.1.4.46 | SEEE6622_RS40735 or SEEE6622_RS27680 | -
anteisoheptadecanoyl-Diacylglycerol kinase | 1,2-Dianteisoheptadecanoyl-sn-glycerol + ATP -> ADP + proton + 1,2-dianteisoheptadecanoyl-sn-glycerol 3-phosphate (14-methyl-hexadecanoyl, anteiso-C17) | cytosol | 2.7.1.107 | SEEE6622_RS34055 | -
anteisopentadecanoyl-Diacylglycerol kinase | 1,2-Dianteisopentadecanoyl-sn-glycerol + ATP -> ADP + proton + 1,2-dianteisopentadecanoyl-sn-glycerol 3-phosphate (12-methyl-tetradecanoyl, anteiso-C15) | cytosol | 2.7.1.107 | SEEE6622_RS34055 | -
isoheptadecanoyl-Diacylglycerol kinase | 1,2-Diisoheptadecanoyl-sn-glycerol + ATP -> ADP + proton + 1,2-diisoheptadecanoyl-sn-glycerol 3-phosphate (15-methyl-hexadecanoyl, iso-C17) | cytosol | 2.7.1.107 | SEEE6622_RS34055 | -
isohexadecanoyl-Diacylglycerol kinase | 1,2-Diisohexadecanoyl-sn-glycerol + ATP -> ADP + proton + 1,2-diisohexadecanoyl-sn-glycerol 3-phosphate (14-methyl-pentadecanoyl, iso-C16) | cytosol | 2.7.1.107 | SEEE6622_RS34055 | -
isopentadecanoyl-Diacylglycerol kinase | 1,2-Diisopentadecanoyl-sn-glycerol + ATP -> ADP + proton + 1,2-diisopentadecanoyl-sn-glycerol 3-phosphate (13-methyl-tetradecanoyl, iso-C15) | cytosol | 2.7.1.107 | SEEE6622_RS34055 | -
isotetradecanoyl-Diacylglycerol kinase | 1,2-Diisotetradecanoyl-sn-glycerol + ATP -> ADP + proton + 1,2-diisotetradecanoyl-sn-glycerol 3-phosphate (12-methyl-tridecanoyl, iso-C14) | cytosol | 2.7.1.107 | SEEE6622_RS34055 | -
Lysophospholipase L1 (2-acylglycerophosphoethanolamine, n-C12:0) | 1-Acyl-sn-glycero-3-phosphoethanolamine (n-C12:0) + Water -> laurate + sn-Glycero-3-phosphoethanolamine + proton | cytosol | 3.1.1.5 | SEEE6622_RS24230 | -
Glycerophosphodiester phosphodiesterase (Glycerophosphoethanolamine) | sn-Glycero-3-phosphoethanolamine + Water -> Ethanolamine + Glycerol 3-phosphate + proton | cytosol | 3.1.4.46 | SEEE6622_RS40735 or SEEE6622_RS27680 | -
Lysophospholipase L1 (2-acylglycerophosphoethanolamine, n-C14:0) | 1-Acyl-sn-glycero-3-phosphoethanolamine (n-C14:0) + Water -> sn-Glycero-3-phosphoethanolamine + proton + tetradecanoate (n-C14:0) | cytosol | 3.1.1.5 | SEEE6622_RS24230 | -
Lysophospholipase L1 (2-acylglycerophosphoethanolamine, n-C14:1) | 1-Acyl-sn-glycero-3-phosphoethanolamine (n-C14:1) + Water -> sn-Glycero-3-phosphoethanolamine + proton + tetradecenoate (n-C14:1) | cytosol | 3.1.1.5 | SEEE6622_RS24230 | -
Lysophospholipase L1 (2-acylglycerophosphoethanolamine, n-C16:0) | 1-Acyl-sn-glycero-3-phosphoethanolamine (n-C16:0) + Water -> sn-Glycero-3-phosphoethanolamine + proton + Hexadecanoate (n-C16:0) | cytosol | 3.1.1.5 | SEEE6622_RS24230 | -
Lysophospholipase L1 (2-acylglycerophosphoethanolamine, n-C16:1) | 1-Acyl-sn-glycero-3-phosphoethanolamine (n-C16:1) + Water -> sn-Glycero-3-phosphoethanolamine + proton + Hexadecenoate (n-C16:1) | cytosol | 3.1.1.5 | SEEE6622_RS24230 | -
Lysophospholipase L1 (2-acylglycerophosphoethanolamine, n-C18:0) | 1-Acyl-sn-glycero-3-phosphoethanolamine (n-C18:0) + Water -> sn-Glycero-3-phosphoethanolamine + proton + octadecanoate (n-C18:0) | cytosol | 3.1.1.5 | SEEE6622_RS24230 | -
Lysophospholipase L1 (2-acylglycerophosphoethanolamine, n-C18:1) | 1-Acyl-sn-glycero-3-phosphoethanolamine (n-C18:1) + Water -> sn-Glycero-3-phosphoethanolamine + proton + octadecenoate (n-C18:1) | cytosol | 3.1.1.5 | SEEE6622_RS24230 | -
Lysophospholipase L1 (2-acylglycerophosphoglycerol, n-C12:0) | 1-Acyl-sn-glycero-3-phosphoglycerol (n-C12:0) + Water -> laurate + Glycerophosphoglycerol + proton | cytosol | 3.1.1.5 | SEEE6622_RS24230 | -
Glycerophosphodiester phosphodiesterase (Glycerophosphoglycerol) | Glycerophosphoglycerol + Water -> Glycerol 3-phosphate + Glycerol + proton | cytosol | 3.1.4.46 | SEEE6622_RS40735 or SEEE6622_RS27680 | -
Lysophospholipase L1 (2-acylglycerophosphoglycerol, n-C14:0) | 1-Acyl-sn-glycero-3-phosphoglycerol (n-C14:0) + Water -> Glycerophosphoglycerol + proton + tetradecanoate (n-C14:0) | cytosol | 3.1.1.5 | SEEE6622_RS24230 | -
Lysophospholipase L1 (2-acylglycerophosphoglycerol, n-C14:1) | 1-Acyl-sn-glycero-3-phosphoglycerol (n-C14:1) + Water -> Glycerophosphoglycerol + proton + tetradecenoate (n-C14:1) | cytosol | 3.1.1.5 | SEEE6622_RS24230 | -
Lysophospholipase L1 (2-acylglycerophosphoglycerol, n-C16:0) | 1-Acyl-sn-glycero-3-phosphoglycerol (n-C16:0) + Water -> Glycerophosphoglycerol + proton + Hexadecanoate (n-C16:0) | cytosol | 3.1.1.5 | SEEE6622_RS24230 | -
Lysophospholipase L1 (2-acylglycerophosphoglycerol, n-C16:1) | 1-Acyl-sn-glycero-3-phosphoglycerol (n-C16:1) + Water -> Glycerophosphoglycerol + proton + Hexadecenoate (n-C16:1) | cytosol | 3.1.1.5 | SEEE6622_RS24230 | -
Lysophospholipase L1 (2-acylglycerophosphoglycerol, n-C18:0) | 1-Acyl-sn-glycero-3-phosphoglycerol (n-C18:0) + Water -> Glycerophosphoglycerol + proton + octadecanoate (n-C18:0) | cytosol | 3.1.1.5 | SEEE6622_RS24230 | -
Lysophospholipase L1 (2-acylglycerophosphoglycerol, n-C18:1) | 1-Acyl-sn-glycero-3-phosphoglycerol (n-C18:1) + Water -> Glycerophosphoglycerol + proton + octadecenoate (n-C18:1) | cytosol | 3.1.1.5 | SEEE6622_RS24230 | -
Lysophospholipase L2 (2-acylglycerophosphotidate, n-C12:0) | 2-dodecanoyl-sn-glycerol 3-phosphate + Water -> laurate + Glycerol 3-phosphate + 2 proton | cytosol | 3.1.1.5 | SEEE6622_RS24230 | -
Lysophospholipase L2 (2-acylglycerophosphotidate, n-C14:0) | 2-tetradecanoyl-sn-glycerol 3-phosphate + Water -> Glycerol 3-phosphate + 2 proton + tetradecanoate (n-C14:0) | cytosol | 3.1.1.5 | SEEE6622_RS24230 | -
Lysophospholipase L2 (2-acylglycerophosphotidate, n-C14:1) | 2-tetradec-7-enoyl-sn-glycerol 3-phosphate + Water -> Glycerol 3-phosphate + 2 proton + tetradecenoate (n-C14:1) | cytosol | 3.1.1.5 | SEEE6622_RS24230 | -
Lysophospholipase L2 (2-acylglycerophosphotidate, n-C16:0) | 2-hexadecanoyl-sn-glycerol 3-phosphate + Water -> Glycerol 3-phosphate + 2 proton + Hexadecanoate (n-C16:0) | cytosol | 3.1.1.5 | SEEE6622_RS24230 | -
Lysophospholipase L2 (2-acylglycerophosphotidate, n-C16:1) | 2-hexadec-9-enoyl-sn-glycerol 3-phosphate + Water -> Glycerol 3-phosphate + 2 proton + Hexadecenoate (n-C16:1) | cytosol | 3.1.1.5 | SEEE6622_RS24230 | -
Lysophospholipase L2 (2-acylglycerophosphotidate, n-C18:0) | 2-octadecanoyl-sn-glycerol 3-phosphate + Water -> Glycerol 3-phosphate + 2 proton + octadecanoate (n-C18:0) | cytosol | 3.1.1.5 | SEEE6622_RS24230 | -
Lysophospholipase L2 (2-acylglycerophosphotidate, n-C18:1) | 2-octadec-11-enoyl-sn-glycerol 3-phosphate + Water -> Glycerol 3-phosphate + 2 proton + octadecenoate (n-C18:1) | cytosol | 3.1.1.5 | SEEE6622_RS24230 | -
Lysophospholipase L2 (2-acylglycerophosphoethanolamine, n-C12:0) | 2-Acyl-sn-glycero-3-phosphoethanolamine (n-C12:0) + Water -> laurate + sn-Glycero-3-phosphoethanolamine + proton | cytosol | 3.1.1.5 | SEEE6622_RS24230 | -
Lysophospholipase L2 (2-acylglycerophosphoethanolamine, n-C14:0) | 2-Acyl-sn-glycero-3-phosphoethanolamine (n-C14:0) + Water -> sn-Glycero-3-phosphoethanolamine + proton + tetradecanoate (n-C14:0) | cytosol | 3.1.1.5 | SEEE6622_RS24230 | -
Lysophospholipase L2 (2-acylglycerophosphoethanolamine, n-C14:1) | 2-Acyl-sn-glycero-3-phosphoethanolamine (n-C14:1) + Water -> sn-Glycero-3-phosphoethanolamine + proton + tetradecenoate (n-C14:1) | cytosol | 3.1.1.5 | SEEE6622_RS24230 | -
Lysophospholipase L2 (2-acylglycerophosphoethanolamine, n-C16:0) | 2-Acyl-sn-glycero-3-phosphoethanolamine (n-C16:0) + Water -> sn-Glycero-3-phosphoethanolamine + proton + Hexadecanoate (n-C16:0) | cytosol | 3.1.1.5 | SEEE6622_RS24230 | -
Lysophospholipase L2 (2-acylglycerophosphoethanolamine, n-C16:1) | 2-Acyl-sn-glycero-3-phosphoethanolamine (n-C16:1) + Water -> sn-Glycero-3-phosphoethanolamine + proton + Hexadecenoate (n-C16:1) | cytosol | 3.1.1.5 | SEEE6622_RS24230 | -
Lysophospholipase L2 (2-acylglycerophosphoethanolamine, n-C18:0) | 2-Acyl-sn-glycero-3-phosphoethanolamine (n-C18:0) + Water -> sn-Glycero-3-phosphoethanolamine + proton + octadecanoate (n-C18:0) | cytosol | 3.1.1.5 | SEEE6622_RS24230 | -
Lysophospholipase L2 (2-acylglycerophosphoethanolamine, n-C18:1) | 2-Acyl-sn-glycero-3-phosphoethanolamine (n-C18:1) + Water -> sn-Glycero-3-phosphoethanolamine + proton + octadecenoate (n-C18:1) | cytosol | 3.1.1.5 | SEEE6622_RS24230 | -
Lysophospholipase L2 (2-acylglycerophosphoglycerol, n-C12:0) | 2-Acyl-sn-glycero-3-phosphoglycerol (n-C12:0) + Water -> laurate + Glycerophosphoglycerol + proton | cytosol | 3.1.1.5 | SEEE6622_RS24230 | -
Lysophospholipase L2 (2-acylglycerophosphoglycerol, n-C14:0) | 2-Acyl-sn-glycero-3-phosphoglycerol (n-C14:0) + Water -> Glycerophosphoglycerol + proton + tetradecanoate (n-C14:0) | cytosol | 3.1.1.5 | SEEE6622_RS24230 | -
Lysophospholipase L2 (2-acylglycerophosphoglycerol, n-C14:1) | 2-Acyl-sn-glycero-3-phosphoglycerol (n-C14:1) + Water -> Glycerophosphoglycerol + proton + tetradecenoate (n-C14:1) | cytosol | 3.1.1.5 | SEEE6622_RS24230 | -
Lysophospholipase L2 (2-acylglycerophosphoglycerol, n-C16:0) | 2-Acyl-sn-glycero-3-phosphoglycerol (n-C16:0) + Water -> Glycerophosphoglycerol + proton + Hexadecanoate (n-C16:0) | cytosol | 3.1.1.5 | SEEE6622_RS24230 | -
Lysophospholipase L2 (2-acylglycerophosphoglycerol, n-C16:1) | 2-Acyl-sn-glycero-3-phosphoglycerol (n-C16:1) + Water -> Glycerophosphoglycerol + proton + Hexadecenoate (n-C16:1) | cytosol | 3.1.1.5 | SEEE6622_RS24230 | -
Lysophospholipase L2 (2-acylglycerophosphoglycerol, n-C18:0) | 2-Acyl-sn-glycero-3-phosphoglycerol (n-C18:0) + Water -> Glycerophosphoglycerol + proton + octadecanoate (n-C18:0) | cytosol | 3.1.1.5 | SEEE6622_RS24230 | -
Lysophospholipase L2 (2-acylglycerophosphoglycerol, n-C18:1) | 2-Acyl-sn-glycero-3-phosphoglycerol (n-C18:1) + Water -> Glycerophosphoglycerol + proton + octadecenoate (n-C18:1) | cytosol | 3.1.1.5 | SEEE6622_RS24230 | -

Subsystem: Glycerophospholipid metabolism